Path2Models BMID000000142338: Valine, leucine and isoleucine degradation
Organism: Escherichia coli (strain B / BL21-DE3)
18 reactions and 16 genes.
The model assigns no subsystems; reactions are grouped by the KEGG pathway of their KEGG reaction, so a group may be only a fragment of its pathway. Arrows are two-way because the pipeline did not curate directions.

reaction | equation | compartment | EC | gene rule | PMID
Acetyl-CoA:acetyl-CoA C-acetyltransferase | CoA + acetoacetyl-CoA(4-) <=> 2 acetyl-CoA(4-) | intracellular | 2.3.1.16, 2.3.1.9 | ECD_02151 or ECD_02692 | -
3-Hydroxyisopentyl-CoA hydro-lyase | H2O + 3-methylbut-2-enoyl-CoA <=> 3-hydroxyisovaleryl-CoA | intracellular | 4.2.1.17 | ECD_02265 or ECD_03737 | -
(2S,3S)-3-Hydroxy-2-methylbutanoyl-CoA hydro-liase | H2O + 2-methylbut-2-enoyl-CoA <=> (2S,3S)-3-hydroxy-2-methylbutanoyl-CoA(4-) | intracellular | 4.2.1.17 | ECD_02265 or ECD_03737 | -
(2S,3S)-3-hydroxy-2-methylbutanoyl-CoA:NAD+ oxidoreductase | H(+) + NADH(2-) + 2-methylacetoacetyl-CoA(4-) <=> (2S,3S)-3-hydroxy-2-methylbutanoyl-CoA(4-) + NAD(+) | intracellular | 1.1.1.178, 1.1.1.35 | ECD_02265 or ECD_03737 | -
enzyme N6-(dihydrolipoyl)lysine:NAD+ oxidoreductase | H(+) + NADH(2-) + Enzyme N6-(lipoyl)lysine <=> dihydrolipoylprotein + NAD(+) | intracellular | 1.8.1.4 | ECD_00115 or ECD_00685 or ECD_00686 or ECD_00113 or ECD_00114 | -
(S)-2-methylbutanoyl-CoA:enzyme N6-(dihydrolipoyl)lysine S-(2-methylbutanoyl)transferase | dihydrolipoylprotein + 2-methylbutanoyl-CoA <=> CoA + [Dihydrolipoyllysine-residue (2-methylpropanoyl)transferase] S-(2-methylbutanoyl)dihydrolipoyllysine | intracellular | 2.3.1.168 | ECD_00115 | -
R07604 | H(+) + [Dihydrolipoyllysine-residue (2-methylpropanoyl)transferase] S-(2-methylbutanoyl)dihydrolipoyllysine + Thiamine diphosphate <=> 2-Methyl-1-hydroxybutyl-TPP + Enzyme N6-(lipoyl)lysine | intracellular | 1.2.4.4 | ECD_00115 | -
R07603 | 2 H(+) + (S)-3-methyl-2-oxovalerate + Thiamine diphosphate <=> CO(2) + 2-Methyl-1-hydroxybutyl-TPP | intracellular | 1.2.4.4 | ECD_00115 | -
3-Hydroxy-2-methylpropanoate:NAD+ oxidoreductase | 3-hydroxy-2-isobutyrate + NAD(+) <=> H(+) + NADH(2-) + (S)-methylmalonate semialdehyde | intracellular | 1.1.1.31, 1.1.1.35 | ECD_02265 or ECD_03737 or MetaCyc_GIYE_3001_MONOMER | -
L-3-amino-isobutanoate:2-oxoglutarate aminotransferase | 2-oxoglutarate + (S)-3-aminoisobutyric acid zwitterion <=> L-glutamate + (S)-methylmalonate semialdehyde | intracellular | 2.6.1.22 | MetaCyc_GIYE_1313_MONOMER | -
L-Valine:2-oxoglutarate aminotransferase | 3-methyl-2-oxobutanoate + L-glutamate <=> L-valine zwitterion + 2-oxoglutarate | intracellular | 2.6.1.42, 2.6.1.6 | ECD_03648 or ECD_02215 or ECD_03424 or MetaCyc_GIYE_3675_MONOMER | -
L-Isoleucine:2-oxoglutarate aminotransferase | 2-oxoglutarate + L-isoleucine zwitterion <=> (S)-3-methyl-2-oxovalerate + L-glutamate | intracellular | 2.6.1.42, 2.6.1.67 | ECD_03648 or MetaCyc_GIYE_3675_MONOMER | -
L-Isoleucine:oxygen oxidoreductase (deaminating) | H2O + L-isoleucine zwitterion + dioxygen <=> NH4(+) + hydrogen peroxide + (S)-3-methyl-2-oxovalerate | intracellular | 1.4.3.2 | ECD_03648 | -
L-leucine:NAD+ oxidoreductase (deaminating) | H(+) + NADH(2-) + NH4(+) + 4-methyl-2-oxopentanoate <=> L-leucine zwitterion + H2O + NAD(+) | intracellular | 1.4.1.9 | ECD_03648 | -
L-Leucine:2-oxoglutarate aminotransferase | 4-methyl-2-oxopentanoate + L-glutamate <=> L-leucine zwitterion + 2-oxoglutarate | intracellular | 2.6.1.42, 2.6.1.6, 2.6.1.67 | ECD_03648 or MetaCyc_GIYE_3675_MONOMER | -
L-Valine:NAD+ oxidoreductase(deaminating) | H(+) + NADH(2-) + NH4(+) + 3-methyl-2-oxobutanoate <=> L-valine zwitterion + H2O + NAD(+) | intracellular | 1.4.1.23, 1.4.1.9 | ECD_02215 or ECD_03424 or ECD_03648 | -
(R)-Methylmalonyl-CoA CoA-carbonylmutase | succinyl-CoA(5-) <=> (R)-methylmalonyl-CoA(5-) | intracellular | 5.4.99.2 | ECD_02748 | -
(S)-3-Hydroxyisobutyryl-CoA hydro-lyase | H2O + methacrylyl-CoA <=> (S)-3-hydroxyisobutyryl-CoA | intracellular | 4.2.1.17 | ECD_02265 or ECD_03737 | -

Genes: ECD_00115, ECD_00685, ECD_00686, ECD_00113, ECD_00114, ECD_02151, ECD_02692, ECD_02265, ECD_03737, ECD_03648, ECD_02215, ECD_03424, MetaCyc_GIYE_3675_MONOMER, MetaCyc_GIYE_3001_MONOMER, ECD_02748, MetaCyc_GIYE_1313_MONOMER